Metabolism of xenobiotics by cytochrome P450 in [Clostridium] asparagiforme == lavalense (metagenomic species pangenome msp_0360)
Subsystem of Gut microbiome atlas model msp_0360, a genome-scale metabolic model of [Clostridium] asparagiforme == lavalense (metagenomic species pangenome msp_0360). It holds 7 reactions.
The model file names no subsystems; reactions are grouped by the subsystem or pathway that their identifiers have in BiGG, VMH, KEGG or MetaCyc, so a group may be only a fragment of its pathway.

1. (1R,2S)-naphthalene 1,2-oxide hydrolase (rxn04820), EC 3.3.2.9
   H2O + (1R,2S)-Naphthalene epoxide <-> 1,2-Dihydronaphthalene-1,2-diol  (cytosol)

2. (1S,2R)-naphthalene 1,2-oxide hydrolase (rxn04821), EC 3.3.2.9
   H2O + (1S,2R)-Naphthalene epoxide <-> 1,2-Dihydronaphthalene-1,2-diol  (cytosol)

3. 1,2-Dihydronaphthalene-1,2-diol dehydrogenase (rxn04822), EC 1.3.1.20
   NADP + 1,2-Dihydronaphthalene-1,2-diol -> NADPH + H+ + 1,2-Naphthalenediol  (cytosol)

4. 1-nitronaphthalene-5,6-oxide hydrolase (rxn04834), EC 3.3.2.9
   H2O + 1-Nitronaphthalene-5,6-oxide <-> 1,2-Dihydro-5-nitro-1,2-naphthalenediol  (cytosol)

5. bromobenzene-3,4-oxide hydrolase (rxn04874), EC 3.3.2.9
   H2O + Bromobenzene-3,4-oxide <-> Bromobenzene-3,4-dihydrodiol  (cytosol)

6. bromobenzene-2,3-oxide hydrolase (rxn04875), EC 3.3.2.9
   H2O + Bromobenzene-2,3-oxide <-> Bromobenzene-2,3-dihydrodiol  (cytosol)

7. benzo[a]pyrene-7,8-oxide hydrolase (rxn04885), EC 3.3.2.9
   H2O + Benzo[a]pyrene-7,8-oxide <-> Benzo[a]pyrene-7,8-diol  (cytosol)